One subsystem of AGORA2 Staphylococcus aureus 3957, a genome-scale metabolic model of Staphylococcus aureus 3957, version 2.01: 5 reactions and 6 genes.

1. 8-amino-7-oxononanoate synthase, EC 2.3.1.47
   L-alanine + H+ + Pimeloyl-CoA ⇌ 8-Amino-7-oxononanoate + CO2 + CoA  (cytosol)

2. adenosylmethionine-8-amino-7-oxononanoate transaminase, EC 2.6.1.62
   8-Amino-7-oxononanoate + S-Adenosyl-L-methionine ⇌ S-Adenosyl-4-methylthio-2-oxobutanoate + 7,8-Diaminononanoate  (cytosol)
   Genes: 1278071.4.917.peg

3. dethiobiotin synthase, EC 6.3.3.3
   ATP + CO2 + 7,8-Diaminononanoate → ADP + Dethiobiotin + 3 H+ + phosphate  (cytosol)
   Genes: 1278071.4.918.peg

4. Biotin synthase, EC 2.8.1.6
   S-Adenosyl-L-methionine + Dethiobiotin + Sulfur → Biotin + 5-Deoxyadenosine + H+ + L-methionine  (cytosol)
   Genes: 1278071.4.916.peg

5. biotin-carboxyl-carrier-protein:carbon-dioxide ligase (ADP-forming)
   Holocarboxylase (biotin covalent bound to Lys residue of apoC) + ATP + Bicarbonate → ADP + Carboxybiotin-carboxyl-carrier protein + H+ + phosphate  (cytosol)
   Genes: G348_RS0103165 and G348_RS0103160 and G348_RS0111445 and unknown gene

Subsystem: Biotin metabolism